A KEGG organism pathway
Organism: Lactiplantibacillus plantarum B21 (Prokaryotes > Bacteria > Bacilli > Lactiplantibacillus) (part 3 of 5)
The steps and any description are KEGG's general ones. This genome's genes are matched to them by orthology.

Reaction sequence 35 (genes listed for only part of it)
3) (S)-3-Hydroxy-3-methylglutaryl-CoA <=> (R)-Mevalonate. Reaction R02082. No gene is listed for this step.
4) (R)-Mevalonate <=> (R)-5-Phosphomevalonate. ATP + (R)-Mevalonate <=> ADP + (R)-5-Phosphomevalonate (R02245, EC 2.7.1.36). Catalysed by mevalonate kinase: SH83_07220.
5) (R)-5-Phosphomevalonate <=> (R)-5-Diphosphomevalonate. ATP + (R)-5-Phosphomevalonate <=> ADP + (R)-5-Diphosphomevalonate (R03245, EC 2.7.4.2). Catalysed by phosphomevalonate kinase: SH83_07210.
6) (R)-5-Diphosphomevalonate <=> Isopentenyl diphosphate. ATP + (R)-5-Diphosphomevalonate <=> ADP + Orthophosphate + Isopentenyl diphosphate + CO2 (R01121, EC 4.1.1.33). Catalysed by diphosphomevalonate decarboxylase: SH83_07215.
7) Isopentenyl diphosphate <=> Dimethylallyl diphosphate (R01123, EC 5.3.3.2). Catalysed by isopentenyl-diphosphate Delta-isomerase: SH83_07205.

Reaction sequence 36 (genes listed for only part of it)
1) L-Glutamate <=> 4-Aminobutanoate. L-Glutamate <=> 4-Aminobutanoate + CO2 (R00261, EC 4.1.1.15). Catalysed by glutamate decarboxylase: SH83_14150.
2) 4-Aminobutanoate <=> Succinate semialdehyde. Reaction R01648 or R10178. No gene is listed for this step.
3) Succinate semialdehyde <=> Succinate. Succinate semialdehyde + NAD+ + H2O <=> Succinate + NADH + H+ (R00713, EC 1.2.1.16). Catalysed by succinate-semialdehyde dehydrogenase / glutarate-semialdehyde dehydrogenase: SH83_12925. Alternatively: Succinate semialdehyde + NADP+ + H2O <=> Succinate + NADPH + H+ (R00714, EC 1.2.1.16, 1.2.1.79). Catalysed by succinate-semialdehyde dehydrogenase / glutarate-semialdehyde dehydrogenase: SH83_12925.

Reaction sequence 37 (genes listed for only part of it)
1) L-Valine <=> 3-Methyl-2-oxobutanoic acid. L-Valine + 2-Oxoglutarate <=> 3-Methyl-2-oxobutanoic acid + L-Glutamate (R01214, EC 2.6.1.42). Catalysed by branched-chain amino acid aminotransferase: SH83_10225.
2) 3-Methyl-2-oxobutanoic acid <=> 2-Dehydropantoate. Reaction R01226. No gene is listed for this step.
3) 2-Dehydropantoate <=> (R)-Pantoate. (R)-Pantoate + NADP+ <=> 2-Dehydropantoate + NADPH + H+ (R02472, EC 1.1.1.169). Catalysed by 2-dehydropantoate 2-reductase: SH83_01500, SH83_10770, SH83_11740.
4) New starting compound: L-Aspartate <=> beta-Alanine. L-Aspartate <=> beta-Alanine + CO2 (R00489, EC 4.1.1.11, 4.1.1.15). Catalysed by aspartate 1-decarboxylase: SH83_02520; glutamate decarboxylase: SH83_14150.
5) (R)-Pantoate + beta-Alanine <=> Pantothenate. Reaction R02473. No gene is listed for this step.

Reaction sequence 38 (genes listed for only part of it)
1) L-Methionine <=> S-Adenosyl-L-methionine. Orthophosphate + Diphosphate + S-Adenosyl-L-methionine <=> ATP + L-Methionine + H2O (R00177, EC 2.5.1.6). Catalysed by S-adenosylmethionine synthetase: SH83_05455.
2) S-Adenosyl-L-methionine <=> S-Adenosyl-L-homocysteine. Reaction R10404. No gene is listed for this step.
3) S-Adenosyl-L-homocysteine <=> S-Ribosyl-L-homocysteine. S-Adenosyl-L-homocysteine + H2O <=> S-Ribosyl-L-homocysteine + Adenine (R00194, EC 3.2.2.9). Catalysed by adenosylhomocysteine nucleosidase: SH83_09235.
4) S-Ribosyl-L-homocysteine <=> L-Homocysteine. S-Ribosyl-L-homocysteine <=> (S)-4,5-Dihydroxypentane-2,3-dione + L-Homocysteine (R01291, EC 4.4.1.21). Catalysed by S-ribosylhomocysteine lyase: SH83_03115.
5) L-Homocysteine <=> L-Cystathionine. Reaction R10305. No gene is listed for this step.
6) L-Cystathionine <=> L-Cysteine. Reaction R01001. No gene is listed for this step.

Reaction sequence 39 (genes listed for only part of it)
1) 3-Phospho-D-glycerate <=> 3-Phosphonooxypyruvate. 3-Phospho-D-glycerate + NAD+ <=> 3-Phosphonooxypyruvate + NADH + H+ (R01513, EC 1.1.1.95). Catalysed by D-3-phosphoglycerate dehydrogenase / 2-oxoglutarate reductase: SH83_00860.
2) 3-Phosphonooxypyruvate <=> O-Phospho-L-serine. O-Phospho-L-serine + 2-Oxoglutarate <=> 3-Phosphonooxypyruvate + L-Glutamate (R04173, EC 2.6.1.52). Catalysed by phosphoserine aminotransferase: SH83_00865.
3) O-Phospho-L-serine <=> L-Serine. Reaction R00582. No gene is listed for this step.

Reaction sequence 40 (genes listed for only part of it)
1) Nitrate <=> Nitrite. Nitrite + Acceptor + H2O <=> Nitrate + Reduced acceptor (R00798, EC 1.7.99.-). Catalysed by nitrate reductase / nitrite oxidoreductase, alpha subunit: narZ (SH83_06205); nitrate reductase / nitrite oxidoreductase, beta subunit: narH (SH83_06210); nitrate reductase gamma subunit: SH83_06220. Alternatively: Nitrate + Hydroquinone <=> Nitrite + Quinone + H2O (R09497, EC 1.7.5.1). Catalysed by nitrate reductase / nitrite oxidoreductase, alpha subunit: narZ; nitrate reductase / nitrite oxidoreductase, beta subunit: narH; nitrate reductase gamma subunit: SH83_06220.
2) Nitrite <=> Ammonia. Reaction R00787 or R05712. No gene is listed for this step.

Reaction sequence 41
1) Starch <=> D-Glucose 1-phosphate. Starch + Orthophosphate <=> Amylose + D-Glucose 1-phosphate (R02111, EC 2.4.1.1). Catalysed by glycogen phosphorylase: SH83_00110.
2) D-Glucose 1-phosphate <=> D-Glucose 6-phosphate (R08639, EC 5.4.2.2). Catalysed by phosphoglucomutase: SH83_03075.

Further reactions
  Fumarate <=> (S)-Malate. (S)-Malate <=> Fumarate + H2O (R01082, EC 4.2.1.2). Catalysed by fumarate hydratase, class II: SH83_04615.
  trans,trans-Farnesyl diphosphate <=> Presqualene diphosphate. 2 trans,trans-Farnesyl diphosphate <=> Diphosphate + Presqualene diphosphate (R00702, EC 2.5.1.96). Catalysed by 4,4'-diapophytoene synthase: SH83_13615.
  2-Hydroxymuconate <=> gamma-Oxalocrotonate (R03966, EC 5.3.2.6). Catalysed by 4-oxalocrotonate tautomerase: SH83_07135.
  Acetaldehyde <=> Acetyl-CoA. Acetaldehyde + CoA + NAD+ <=> Acetyl-CoA + NADH + H+ (R00228, EC 1.2.1.10). Catalysed by acetaldehyde dehydrogenase / alcohol dehydrogenase: SH83_15205.
  2-Hydroxy-5-methyl-cis,cis-muconate <=> 2-Oxo-5-methyl-cis-muconate (R05389, EC 5.3.2.6). Catalysed by 4-oxalocrotonate tautomerase: SH83_07135.
  Pyruvate <=> Phosphoenolpyruvate. ATP + Pyruvate + H2O <=> AMP + Phosphoenolpyruvate + Orthophosphate (R00199, EC 2.7.9.2). Catalysed by pyruvate, water dikinase: SH83_07920.
  Pyruvate <=> Oxaloacetate. ATP + Pyruvate + HCO3- <=> ADP + Orthophosphate + Oxaloacetate (R00344, EC 6.4.1.1). Catalysed by pyruvate carboxylase: SH83_09070.
  2-Oxoglutarate <=> L-Glutamate. L-Glutamate + NADP+ + H2O <=> 2-Oxoglutarate + Ammonia + NADPH + H+ (R00248, EC 1.4.1.4). Catalysed by glutamate dehydrogenase (NADP+): SH83_04865.
  D-Erythrose 4-phosphate + Glycerone phosphate <=> Sedoheptulose 1,7-bisphosphate. Sedoheptulose 1,7-bisphosphate <=> Glycerone phosphate + D-Erythrose 4-phosphate (R01829, EC 4.1.2.13). Catalysed by fructose-bisphosphate aldolase, class II: SH83_01440.
  5'-Methylthioadenosine <=> 5-Methylthio-D-ribose. 5'-Methylthioadenosine + H2O <=> Adenine + 5-Methylthio-D-ribose (R01401, EC 3.2.2.9). Catalysed by adenosylhomocysteine nucleosidase: SH83_09235.
  15-cis-Phytoene <=> all-trans-Phytofluene. 15-cis-Phytoene + Acceptor <=> all-trans-Phytofluene + Reduced acceptor (R09692, EC 1.3.99.28, 1.3.99.29, 1.3.99.31). Catalysed by phytoene desaturase: SH83_13610.
  all-trans-Phytofluene <=> all-trans-zeta-Carotene. all-trans-Phytofluene + Acceptor <=> all-trans-zeta-Carotene + Reduced acceptor (R04787, EC 1.3.99.28, 1.3.99.29, 1.3.99.31). Catalysed by phytoene desaturase: SH83_13610.
  all-trans-zeta-Carotene <=> all-trans-Neurosporene. all-trans-zeta-Carotene + Reduced acceptor + Oxygen <=> all-trans-Neurosporene + 2 H2O + Acceptor (R04798, EC 1.3.99.26, 1.3.99.28, 1.3.99.31). Catalysed by phytoene desaturase: SH83_13610.
  all-trans-Neurosporene <=> Lycopene. all-trans-Neurosporene + Reduced acceptor + Oxygen <=> Lycopene + Acceptor + 2 H2O (R04800, EC 1.3.99.26, 1.3.99.31). Catalysed by phytoene desaturase: SH83_13610.
  Pyruvate <=> (S)-2-Acetolactate. (S)-2-Acetolactate + CO2 <=> 2 Pyruvate (R00226, EC 2.2.1.6). Catalysed by acetolactate synthase I/II/III large subunit: SH83_04160.
  2-Oxobutanoate <=> (S)-2-Aceto-2-hydroxybutanoate. Pyruvate + 2-Oxobutanoate <=> (S)-2-Aceto-2-hydroxybutanoate + CO2 (R08648, EC 2.2.1.6). Catalysed by acetolactate synthase I/II/III large subunit: SH83_04160.
  (S)-3-Methyl-2-oxopentanoic acid <=> L-Isoleucine. L-Isoleucine + 2-Oxoglutarate <=> (S)-3-Methyl-2-oxopentanoic acid + L-Glutamate (R02199, EC 2.6.1.42). Catalysed by branched-chain amino acid aminotransferase: SH83_10225.
  CTP + D-Ribitol 5-phosphate <=> CDP-ribitol. CTP + D-Ribitol 5-phosphate <=> Diphosphate + CDP-ribitol (R02921, EC 2.7.7.40). Catalysed by D-ribitol-5-phosphate cytidylyltransferase: SH83_07555.
  5-Oxopentanoate <=> Glutarate. 5-Oxopentanoate + NAD+ + H2O <=> Glutarate + NADH + H+ (R02401, EC 1.2.1.20). Catalysed by succinate-semialdehyde dehydrogenase / glutarate-semialdehyde dehydrogenase: SH83_12925.
  L-2-Aminoadipate <=> 2-Oxoadipate. L-2-Aminoadipate + 2-Oxoglutarate <=> 2-Oxoadipate + L-Glutamate (R01939, EC 2.6.1.39). Catalysed by 2-aminoadipate transaminase: SH83_13390.
  D-Glycerate <=> 2-Phospho-D-glycerate. D-Glycerate + ATP <=> 2-Phospho-D-glycerate + ADP (R08572, EC 2.7.1.165). Catalysed by glycerate 2-kinase: SH83_13625.
  L-Glutamate <=> L-Glutamyl-tRNA(Glu). tRNA(Glu) + L-Glutamate + ATP <=> L-Glutamyl-tRNA(Glu) + Diphosphate + AMP (R05578, EC 6.1.1.24). Catalysed by nondiscriminating glutamyl-tRNA synthetase: SH83_02645.
  Protoporphyrin <=> Heme. Protoporphyrin + Fe2+ <=> Heme + 2 H+ (R00310, EC 4.98.1.1). Catalysed by protoporphyrin/coproporphyrin ferrochelatase: SH83_05430.
  2-Phosphoglycolate <=> Glycolate. 2-Phosphoglycolate + H2O <=> Glycolate + Orthophosphate (R01334, EC 3.1.3.18). Catalysed by phosphoglycolate phosphatase: SH83_08035.
  Glycolate + Oxygen <=> Glyoxylate + Hydrogen peroxide (R00475, EC 1.1.3.15). Catalysed by glycolate dehydrogenase FAD-linked subunit: SH83_01245.
  Glyoxylate + L-Glutamate <=> 2-Oxoglutarate + Glycine. Glycine + 2-Oxoglutarate <=> Glyoxylate + L-Glutamate (R00372, EC 2.6.1.-). Catalysed by 2-aminoadipate transaminase: SH83_13390.
  Glyoxylate <=> Glycine. L-Alanine + Glyoxylate <=> Pyruvate + Glycine (R00369, EC 2.6.1.-). Catalysed by 2-aminoadipate transaminase: SH83_13390.
  Glycine <=> Ammonia. Glycine + Tetrahydrofolate + NAD+ <=> 5,10-Methylenetetrahydrofolate + Ammonia + CO2 + NADH + H+ (R01221, EC 1.4.1.27). Catalysed by dihydrolipoyl dehydrogenase: SH83_09120; glycine cleavage system H protein: SH83_01310, SH83_10090.
  D-Ribulose 1-phosphate <=> Glycerone phosphate. D-Ribulose 1-phosphate <=> Glycerone phosphate + Glycolaldehyde (R12696, EC 4.1.2.17). Catalysed by L-fuculose-phosphate aldolase: SH83_14935.
  Adenylyl-[sulfur-carrier protein] <=> Thiocarboxy-[sulfur-carrier protein]. [Enzyme]-S-sulfanylcysteine + Adenylyl-[sulfur-carrier protein] + Reduced acceptor <=> AMP + Thiocarboxy-[sulfur-carrier protein] + [Enzyme]-cysteine + Acceptor (R07461, EC 2.8.1.4). Catalysed by tRNA uracil 4-sulfurtransferase: SH83_09970.
  4-Amino-5-hydroxymethyl-2-methylpyrimidine diphosphate + 2-(2-Carboxy-4-methylthiazol-5-yl)ethyl phosphate <=> Thiamin monophosphate. 4-Amino-5-hydroxymethyl-2-methylpyrimidine diphosphate + 2-(2-Carboxy-4-methylthiazol-5-yl)ethyl phosphate <=> Thiamin monophosphate + Diphosphate + CO2 (R10712, EC 2.5.1.3). Catalysed by thiamine-phosphate pyrophosphorylase: SH83_00490.
  1,4-Dihydroxy-2-naphthoate + all-trans-Polyprenyl diphosphate <=> Demethylmenaquinol. all-trans-Polyprenyl diphosphate + 1,4-Dihydroxy-2-naphthoate <=> Demethylmenaquinol + Diphosphate + CO2 (R10757, EC 2.5.1.74). Catalysed by 1,4-dihydroxy-2-naphthoate polyprenyltransferase: SH83_04710, SH83_07145.
  Demethylmenaquinol <=> Menaquinol. Demethylmenaquinol + S-Adenosyl-L-methionine <=> Menaquinol + S-Adenosyl-L-homocysteine (R09736, EC 2.1.1.163). Catalysed by demethylmenaquinone methyltransferase / 2-methoxy-6-polyprenyl-1,4-benzoquinol methylase: SH83_14225.
  2-Methoxy-6-all-trans-polyprenyl-1,4-benzoquinol <=> 5-Methoxy-2-methyl-3-(all-trans-polyprenyl)benzene-1,4-diol. S-Adenosyl-L-methionine + 2-Methoxy-6-all-trans-polyprenyl-1,4-benzoquinol <=> S-Adenosyl-L-homocysteine + 5-Methoxy-2-methyl-3-(all-trans-polyprenyl)benzene-1,4-diol (R09737, EC 2.1.1.201). Catalysed by demethylmenaquinone methyltransferase / 2-methoxy-6-polyprenyl-1,4-benzoquinol methylase: SH83_14225.
  Xylitol <=> D-Xylulose. Xylitol + NAD+ <=> D-Xylulose + NADH + H+ (R01896, EC 1.1.1.14). Catalysed by L-iditol 2-dehydrogenase: SH83_14710.
  4-Methylbenzyl alcohol <=> p-Tolualdehyde. 4-Methylbenzyl alcohol + NAD+ <=> p-Tolualdehyde + NADH + H+ (R05282, EC 1.1.1.90). Catalysed by aryl-alcohol dehydrogenase: SH83_12775.
  2-Methylbenzyl alcohol <=> 2-Methylbenzaldehyde. 2-Methylbenzyl alcohol + NAD+ <=> 2-Methylbenzaldehyde + NADH + H+ (R05348, EC 1.1.1.90). Catalysed by aryl-alcohol dehydrogenase: SH83_12775.
  3-Methylbenzyl alcohol <=> 3-Methylbenzaldehyde. 3-Methylbenzyl alcohol + NAD+ <=> 3-Methylbenzaldehyde + NADH + H+ (R05347, EC 1.1.1.90). Catalysed by aryl-alcohol dehydrogenase: SH83_12775.
  Coproporphyrin III <=> Fe-coproporphyrin III. Fe-coproporphyrin III + 2 H+ <=> Coproporphyrin III + Fe2+ (R11329, EC 4.99.1.9). Catalysed by protoporphyrin/coproporphyrin ferrochelatase: SH83_05430.
  Nicotinate D-ribonucleotide <=> Deamino-NAD+. ATP + Nicotinate D-ribonucleotide <=> Diphosphate + Deamino-NAD+ (R03005, EC 2.7.7.18). Catalysed by nicotinate-nucleotide adenylyltransferase: nadD (SH83_06365).
  Deamino-NAD+ <=> NAD+. ATP + Deamino-NAD+ + Ammonia <=> AMP + Diphosphate + NAD+ (R00189, EC 6.3.1.5). Catalysed by NAD+ synthase: SH83_02425.
  L-Leucine <=> 4-Methyl-2-oxopentanoate. L-Leucine + 2-Oxoglutarate <=> 4-Methyl-2-oxopentanoate + L-Glutamate (R01090, EC 2.6.1.42). Catalysed by branched-chain amino acid aminotransferase: SH83_10225.
  Enzyme N6-(dihydrolipoyl)lysine <=> Enzyme N6-(lipoyl)lysine. Enzyme N6-(dihydrolipoyl)lysine + NAD+ <=> Enzyme N6-(lipoyl)lysine + NADH + H+ (R07618, EC 1.8.1.4). Catalysed by dihydrolipoyl dehydrogenase: SH83_09120.
  Oxaloacetate <=> Phosphoenolpyruvate. ATP + Oxaloacetate <=> ADP + Phosphoenolpyruvate + CO2 (R00341, EC 4.1.1.49). Catalysed by phosphoenolpyruvate carboxykinase (ATP): SH83_14140.
  D-Fructose 6-phosphate <=> D-Mannose 6-phosphate. D-Mannose 6-phosphate <=> D-Fructose 6-phosphate (R00772, EC 5.3.1.8). Catalysed by mannose-6-phosphate isomerase: SH83_10210.
  D-Glyceraldehyde 3-phosphate + Pyruvate <=> 1-Deoxy-D-xylulose 5-phosphate. Pyruvate + D-Glyceraldehyde 3-phosphate <=> 1-Deoxy-D-xylulose 5-phosphate + CO2 (R05636, EC 2.2.1.7). Catalysed by 1-deoxy-D-xylulose-5-phosphate synthase: SH83_11050.
  4-(Cytidine 5'-diphospho)-2-C-methyl-D-erythritol <=> 2-Phospho-4-(cytidine 5'-diphospho)-2-C-methyl-D-erythritol. 4-(Cytidine 5'-diphospho)-2-C-methyl-D-erythritol + ATP <=> 2-Phospho-4-(cytidine 5'-diphospho)-2-C-methyl-D-erythritol + ADP (R05634, EC 2.7.1.148). Catalysed by 4-diphosphocytidyl-2-C-methyl-D-erythritol kinase: ipk (SH83_02025).
  Anthraniloyl-CoA <=> 2-Methylquinolin-4-ol. Anthraniloyl-CoA + 2 Malonyl-CoA <=> 2-Methylquinolin-4-ol + 3 CO2 + 3 CoA (R12049, EC 2.3.1.-). Catalysed by acyl carrier protein: SH83_06785, SH83_06940.
  Indoleglycerol phosphate <=> Indole. Indoleglycerol phosphate <=> Indole + D-Glyceraldehyde 3-phosphate (R02340, EC 4.2.1.20). Catalysed by tryptophan synthase alpha chain: SH83_06895; tryptophan synthase beta chain: SH83_06890.
  7,8-Dihydroneopterin 3'-triphosphate <=> 6-Carboxy-5,6,7,8-tetrahydropterin. 7,8-Dihydroneopterin 3'-triphosphate + H2O <=> 6-Carboxy-5,6,7,8-tetrahydropterin + Acetaldehyde + Triphosphate (R09959, EC 4.1.2.50). Catalysed by 6-pyruvoyltetrahydropterin/6-carboxytetrahydropterin synthase: SH83_00230.
  5,10-Methylenetetrahydrofolate <=> 5-Methyltetrahydrofolate. 5-Methyltetrahydrofolate + NAD+ <=> 5,10-Methylenetetrahydrofolate + NADH + H+ (R07168, EC 1.5.1.54). Catalysed by methionine synthase / methylenetetrahydrofolate reductase (NADH): SH83_05700.
  2-Oxo-3-hydroxy-4-phosphobutanoate <=> O-Phospho-4-hydroxy-L-threonine. O-Phospho-4-hydroxy-L-threonine + 2-Oxoglutarate <=> 2-Oxo-3-hydroxy-4-phosphobutanoate + L-Glutamate (R05085, EC 2.6.1.52). Catalysed by phosphoserine aminotransferase: SH83_00865.
  2-Dehydro-3-deoxy-D-gluconate <=> 2-Dehydro-3-deoxy-6-phospho-D-gluconate. ATP + 2-Dehydro-3-deoxy-D-gluconate <=> ADP + 2-Dehydro-3-deoxy-6-phospho-D-gluconate (R01541, EC 2.7.1.45). Catalysed by 2-dehydro-3-deoxygluconokinase: SH83_01065.
  Thiamin monophosphate <=> Thiamine. Thiamin monophosphate + H2O <=> Thiamine + Orthophosphate (R02135, EC 3.1.3.100). Catalysed by ribosome biogenesis GTPase / thiamine phosphate phosphatase: SH83_06745, SH83_07010.
  Thiamine <=> Thiamin diphosphate. ATP + Thiamine <=> AMP + Thiamin diphosphate (R00619, EC 2.7.6.2). Catalysed by thiamine pyrophosphokinase: SH83_06755.
  (Gal)1 (GlcNAc)2 (S)1 <=> (Gal)1 (GlcNAc)1 (S)1. G13074 + H2O <=> G01391 + N-Acetyl-D-glucosamine (R07809, EC 3.2.1.52). Catalysed by hexosaminidase: SH83_15125.
  (Gal)1 (GlcNAc)2 (S)2 <=> (Gal)1 (GlcNAc)1 (S)1. G13073 + H2O <=> G01391 + N-Acetyl-D-glucosamine 6-sulfate (R07810, EC 3.2.1.52). Catalysed by hexosaminidase: SH83_15125.
  7,8-Dihydroneopterin 3'-triphosphate <=> 6-Pyruvoyltetrahydropterin. 7,8-Dihydroneopterin 3'-triphosphate <=> 6-Pyruvoyltetrahydropterin + Triphosphate (R04286, EC 4.2.3.12). Catalysed by 6-pyruvoyltetrahydropterin/6-carboxytetrahydropterin synthase: SH83_00230.
  Ammonia <=> L-Glutamine. ATP + L-Glutamate + Ammonia <=> ADP + Orthophosphate + L-Glutamine (R00253, EC 6.3.1.2). Catalysed by glutamine synthetase: SH83_06570.
  L-Tyrosine <=> 3-(4-Hydroxyphenyl)pyruvate. L-Tyrosine + 2-Oxoglutarate <=> 3-(4-Hydroxyphenyl)pyruvate + L-Glutamate (R00734, EC 2.6.1.9). Catalysed by histidinol-phosphate aminotransferase: SH83_10830.
  O-Phospho-L-homoserine <=> L-Threonine. O-Phospho-L-homoserine + H2O <=> L-Threonine + Orthophosphate (R01466, EC 4.2.3.1). Catalysed by threonine synthase: SH83_11610.
  Ascorbate <=> L-Ascorbate 6-phosphate. Protein N(pi)-phospho-L-histidine + Ascorbate <=> Protein histidine + L-Ascorbate 6-phosphate (R07671, EC 2.7.1.194). Catalysed by ascorbate PTS system EIIA or EIIAB component: SH83_14695; ascorbate PTS system EIIB component: SH83_14690; ascorbate PTS system EIIC component: SH83_14685.
  L-Ribulose 5-phosphate <=> D-Xylulose 5-phosphate (R05850, EC 5.1.3.4). Catalysed by L-ribulose-5-phosphate 4-epimerase: araD (SH83_14755).
  L-Serine <=> Pyruvate. L-Serine <=> Pyruvate + Ammonia (R00220, EC 4.3.1.17). Catalysed by L-serine dehydratase: SH83_02115, SH83_02120.
  L-Glutamate + L-Cysteine <=> gamma-L-Glutamyl-L-cysteine. ATP + L-Glutamate + L-Cysteine <=> ADP + Orthophosphate + gamma-L-Glutamyl-L-cysteine (R00894, EC 6.3.2.2). Catalysed by glutamate---cysteine ligase / glutathione synthase: SH83_10020.
  Decaprenol phosphate + UDP-N-acetyl-D-glucosamine <=> GlcNAc-pyrophosphoryldecaprenol. UDP-N-acetyl-D-glucosamine + Decaprenol phosphate <=> UMP + GlcNAc-pyrophosphoryldecaprenol (R12075, EC 2.7.8.35). Catalysed by UDP-GlcNAc:undecaprenyl-phosphate/decaprenyl-phosphate GlcNAc-1-phosphate transferase: SH83_02895.
  1D-myo-Inositol 3-phosphate <=> myo-Inositol. 1D-myo-Inositol 3-phosphate + H2O <=> myo-Inositol + Orthophosphate (R01187, EC 3.1.3.25). Catalysed by myo-inositol-1(or 4)-monophosphatase: SH83_09105.
  Sulfate <=> Adenylyl sulfate. ATP + Sulfate <=> Diphosphate + Adenylyl sulfate (R00529, EC 2.7.7.4). Catalysed by sulfate adenylyltransferase: sat (SH83_05715).
  Adenylyl sulfate <=> 3'-Phosphoadenylyl sulfate. ATP + Adenylyl sulfate <=> ADP + 3'-Phosphoadenylyl sulfate (R00509, EC 2.7.1.25). Catalysed by adenylylsulfate kinase: SH83_05720.
  Dihydrolipoylprotein <=> Lipoylprotein. Dihydrolipoylprotein + NAD+ <=> Lipoylprotein + NADH + H+ (R03815, EC 1.8.1.4). Catalysed by dihydrolipoyl dehydrogenase: SH83_09120.
  1-Acyl-sn-glycerol 3-phosphate <=> Phosphatidate. Phosphatidate + CoA <=> 1-Acyl-sn-glycerol 3-phosphate + Acyl-CoA (R02241, EC 2.3.1.51). Catalysed by 1-acyl-sn-glycerol-3-phosphate acyltransferase: SH83_08495.
  (S)-1-Pyrroline-5-carboxylate <=> L-Proline. L-Proline + NAD+ <=> (S)-1-Pyrroline-5-carboxylate + NADH + H+ (R01248, EC 1.5.1.2). Catalysed by pyrroline-5-carboxylate reductase: SH83_02400.
  Phenylpyruvate <=> L-Phenylalanine. L-Phenylalanine + 2-Oxoglutarate <=> Phenylpyruvate + L-Glutamate (R00694, EC 2.6.1.9). Catalysed by histidinol-phosphate aminotransferase: SH83_10830.
  Prephenate <=> 3-(4-Hydroxyphenyl)pyruvate. Prephenate + NAD+ <=> 3-(4-Hydroxyphenyl)pyruvate + CO2 + NADH + H+ (R01728, EC 1.3.1.12). Catalysed by prephenate dehydrogenase: SH83_08375.
  alpha-D-Glucose 6-phosphate <=> D-Glucose 1-phosphate. D-Glucose 1-phosphate <=> alpha-D-Glucose 6-phosphate (R00959, EC 5.4.2.2). Catalysed by phosphoglucomutase: SH83_03075.
  Benzyl alcohol <=> Benzaldehyde. Benzyl alcohol + NAD+ <=> Benzaldehyde + NADH + H+ (R01763, EC 1.1.1.90). Catalysed by aryl-alcohol dehydrogenase: SH83_12775.
  Phosphatidate <=> CDP-diacylglycerol. CTP + Phosphatidate <=> Diphosphate + CDP-diacylglycerol (R01799, EC 2.7.7.41). Catalysed by phosphatidate cytidylyltransferase: SH83_08445.
  gamma-L-Glutamyl-L-cysteine <=> Glutathione. ATP + gamma-L-Glutamyl-L-cysteine + Glycine <=> ADP + Orthophosphate + Glutathione (R00497, EC 6.3.2.3). Catalysed by glutamate---cysteine ligase / glutathione synthase: SH83_10020.
  UDP-N-acetyl-alpha-D-glucosamine <=> UDP-N-acetyl-D-mannosamine (R00420, EC 5.1.3.14). Catalysed by UDP-N-acetylglucosamine 2-epimerase (non-hydrolysing): SH83_04875.
  UDP-alpha-D-galactose <=> UDP-alpha-D-galactofuranose (R00505, EC 5.4.99.9). Catalysed by UDP-galactopyranose mutase: SH83_05070.
  D-Ribose 5-phosphate <=> 5-Phospho-alpha-D-ribose 1-diphosphate. ATP + D-Ribose 5-phosphate <=> AMP + 5-Phospho-alpha-D-ribose 1-diphosphate (R01049, EC 2.7.6.1). Catalysed by ribose-phosphate pyrophosphokinase: SH83_02060, SH83_09175.
  2-Oxoadipate <=> Glutaryl-CoA. 2-Oxoadipate + CoA + NAD+ <=> Glutaryl-CoA + CO2 + NADH + H+ (R01933, EC 1.2.1.-). Catalysed by dihydrolipoyl dehydrogenase: SH83_09120.
  Presqualene diphosphate <=> 4,4'-Diapophytoene. Presqualene diphosphate <=> 4,4'-Diapophytoene + Diphosphate (R09793, EC 2.5.1.96). Catalysed by 4,4'-diapophytoene synthase: SH83_13615.
  Malonyl-[acyl-carrier protein] + Hexadecanoyl-[acp] <=> 3-Oxostearoyl-[acp]. Hexadecanoyl-[acp] + Malonyl-[acyl-carrier protein] <=> 3-Oxostearoyl-[acp] + Acyl-carrier protein + CO2 (R07762, EC 2.3.1.179). Catalysed by 3-oxoacyl-[acyl-carrier-protein] synthase II: SH83_06955.
  3-Oxostearoyl-[acp] <=> (3R)-3-Hydroxyoctadecanoyl-[acyl-carrier protein]. 3-Oxostearoyl-[acp] + NADPH + H+ <=> (3R)-3-Hydroxyoctadecanoyl-[acyl-carrier protein] + NADP+ (R07763, EC 1.1.1.100). Catalysed by 3-oxoacyl-[acyl-carrier protein] reductase: SH83_06950, SH83_11640.
  (3R)-3-Hydroxyoctadecanoyl-[acyl-carrier protein] <=> (2E)-Octadecenoyl-[acp]. (3R)-3-Hydroxyoctadecanoyl-[acyl-carrier protein] <=> (2E)-Octadecenoyl-[acp] + H2O (R07764, EC 2.3.1.-, 4.2.1.-). Catalysed by 3-hydroxyacyl-[acyl-carrier-protein] dehydratase: SH83_06930, SH83_06965.
  (2E)-Octadecenoyl-[acp] <=> Octadecanoyl-[acyl-carrier protein]. (2E)-Octadecenoyl-[acp] + NADH + H+ <=> Octadecanoyl-[acyl-carrier protein] + NAD+ (R07765, EC 1.3.1.9). Catalysed by enoyl-[acyl-carrier protein] reductase I: SH83_06985.
  Octanoic acid <=> [Lipoyl-carrier protein E2]-N6-octanoyl-L-lysine. ATP + Octanoic acid + Lipoyl-carrier protein E2 <=> [Lipoyl-carrier protein E2]-N6-octanoyl-L-lysine + AMP + Diphosphate (R12429, EC 6.3.1.20). Catalysed by lipoate---protein ligase: SH83_11160, SH83_11500.
  CoA <=> Acyl-carrier protein. CoA + Apo-[acyl-carrier protein] <=> Adenosine 3',5'-bisphosphate + Acyl-carrier protein (R01625, EC 2.7.8.7, 2.7.8.-). Catalysed by holo-[acyl-carrier protein] synthase: SH83_02185; 4'-phosphopantetheinyl transferase: SH83_06990.
  Propanoyl-CoA <=> Propanoyl phosphate. Propanoyl-CoA + Orthophosphate <=> Propanoyl phosphate + CoA (R00921, EC 2.3.1.8). Catalysed by phosphate acetyltransferase: SH83_03260.
  Fumarate <=> L-Aspartate. L-Aspartate <=> Fumarate + Ammonia (R00490, EC 4.3.1.1). Catalysed by aspartate ammonia-lyase: aspA (SH83_11935).
  L-Glutamate <=> L-Glutamine. L-Glutamine + H2O <=> L-Glutamate + Ammonia (R00256, EC 3.5.1.2, 6.3.5.5). Catalysed by carbamoyl-phosphate synthase large subunit: SH83_02205, SH83_07415, SH83_11370; carbamoyl-phosphate synthase small subunit: SH83_02210, SH83_07410, SH83_11375; phosphoribosylformylglycinamidine synthase subunit PurQ / glutaminase: SH83_11465.
  2-Oxoglutaramate <=> 2-Oxoglutarate. 2-Oxoglutaramate + H2O <=> 2-Oxoglutarate + Ammonia (R00269, EC 3.5.1.3). Catalysed by omega-amidase: SH83_01900.
  L-Glutamate <=> D-Glutamate (R00260, EC 5.1.1.3). Catalysed by glutamate racemase: SH83_09750.
  Glyoxylate <=> Glycolate. Glycolate + Acceptor <=> Glyoxylate + Reduced acceptor (R00476, EC 1.1.99.14). Catalysed by glycolate dehydrogenase FAD-linked subunit: SH83_01245.
  Pyridoxine <=> Pyridoxine phosphate. ATP + Pyridoxine <=> ADP + Pyridoxine phosphate (R01909, EC 2.7.1.35). Catalysed by pyridoxine kinase: SH83_03500.
  L-Aspartate <=> D-Aspartate (R00491, EC 5.1.1.13). Catalysed by aspartate racemase: SH83_06335.
  Acetaldehyde <=> Phosphonoacetaldehyde. Phosphonoacetaldehyde + H2O <=> Acetaldehyde + Orthophosphate (R00747, EC 3.11.1.1). Catalysed by phosphonoacetaldehyde hydrolase: SH83_02820.
  (S)-Lactate <=> (R)-Lactate (R01450, EC 5.1.2.1). Catalysed by lactate racemase: SH83_00445.
  Pyruvate <=> Acetyl phosphate. Pyruvate + Orthophosphate + Oxygen <=> Acetyl phosphate + Hydrogen peroxide + CO2 (R00207, EC 1.2.3.3). Catalysed by pyruvate oxidase: SH83_03445, SH83_03455, SH83_11110, SH83_14845, SH83_14855.
  Acetyl phosphate <=> Acetate. Acetyl phosphate + H2O <=> Acetate + Orthophosphate (R00317, EC 3.6.1.7). Catalysed by acylphosphatase: SH83_06450.
  Pyruvate <=> Acetyl-CoA. Pyruvate + CoA + NAD+ <=> Acetyl-CoA + CO2 + NADH + H+ (R00209, EC 1.2.1.104). Catalysed by pyruvate dehydrogenase E1 component subunit alpha: SH83_09135; pyruvate dehydrogenase E1 component subunit beta: SH83_09130; dihydrolipoyl dehydrogenase: SH83_09120; pyruvate dehydrogenase E2 component (dihydrolipoyllysine-residue acetyltransferase): SH83_09125.
  Pyruvate <=> Acetyl-CoA. Acetyl-CoA + Formate <=> CoA + Pyruvate (R00212, EC 2.3.1.54). Catalysed by formate C-acetyltransferase: SH83_13800.
  Pyruvate <=> (S)-Lactate. (S)-Lactate + NAD+ <=> Pyruvate + NADH + H+ (R00703, EC 1.1.1.27). Catalysed by L-lactate dehydrogenase: SH83_01545, SH83_02260, SH83_04550, SH83_05175, SH83_10070.
  Pyruvate <=> (R)-Lactate. (R)-Lactate + NAD+ <=> Pyruvate + NADH + H+ (R00704, EC 1.1.1.28). Catalysed by D-lactate dehydrogenase: SH83_03540, SH83_08480.
  Pyruvate <=> L-Cysteine. L-Cysteine + H2O <=> Hydrogen sulfide + Pyruvate + Ammonia (R00782, EC 4.4.1.13). Catalysed by cysteine-S-conjugate beta-lyase: SH83_01075; cysteine-S-conjugate beta-lyase: SH83_11585, SH83_12145, SH83_14580.
  L-Cystine <=> Thiocysteine. L-Cystine + H2O <=> Pyruvate + Ammonia + Thiocysteine (R02408, EC 4.4.1.13). Catalysed by cysteine-S-conjugate beta-lyase: SH83_01075; cysteine-S-conjugate beta-lyase: SH83_11585, SH83_12145, SH83_14580.
  D-Alanine <=> D-Alanyl-D-alanine. ATP + 2 D-Alanine <=> ADP + Orthophosphate + D-Alanyl-D-alanine (R01150, EC 6.3.2.4). Catalysed by D-alanine-D-alanine ligase: SH83_10055.
  D-Alanine <=> O-D-Alanyl-poly(ribitol phosphate). ATP + D-Alanine + Poly(ribitol phosphate) <=> AMP + Diphosphate + O-D-Alanyl-poly(ribitol phosphate) (R02718, EC 6.1.1.13). Catalysed by D-alanine--poly(phosphoribitol) ligase subunit 1: SH83_08320; D-alanine--poly(phosphoribitol) ligase subunit 2: SH83_05825, SH83_08310.
  L-Cysteine + [Enzyme]-cysteine <=> [Enzyme]-S-sulfanylcysteine. [Enzyme]-cysteine + L-Cysteine <=> [Enzyme]-S-sulfanylcysteine + L-Alanine (R07460, EC 2.8.1.7). Catalysed by cysteine desulfurase: SH83_09230, SH83_09975.
  3-Sulfino-L-alanine <=> Hypotaurine. 3-Sulfino-L-alanine <=> Hypotaurine + CO2 (R02466, EC 4.1.1.15). Catalysed by glutamate decarboxylase: SH83_14150.

This pathway is Metabolic pathways - Lactiplantibacillus plantarum B21.
KEGG pathway lpb01100
